One subsystem of Burkholderia.gladioli_12_model (LanCong07/maize), a genome-scale metabolic model of Burkholderia gladioli: 27 reactions and 5 genes.
The model file names no subsystems; reactions are grouped by the subsystem or pathway that their identifiers have in BiGG, VMH, KEGG or MetaCyc, so a group may be only a fragment of its pathway.

1. Adenylate kinase, EC 2.7.4.3
   AMP + ATP ⇌ 2 ADP  (cytosol)
   Rhea 12973, 12974; KEGG R00127; MetaNetX MNXR95450

2. Adentylate kinase (GTP), EC 2.7.4.10, 2.7.4.4
   AMP + GTP ⇌ ADP + GDP  (cytosol)
   Rhea 29863, 29864; MetaNetX MNXR95452

3. Ap4A synthetase, EC 2.7.7
   2 ATP + H+ → P1,P4-Bis(5'-adenosyl) tetraphosphate + Diphosphate  (cytosol)
   Genes: bin2_SPAdes_re_assembly_contigs_fa_59
   Rhea 34935, 34936; MetaNetX MNXR95858

4. Ap4A hydrolase, EC 3.6.1.41
   P1,P4-Bis(5'-adenosyl) tetraphosphate + H2O → 2 ADP + 2 H+  (cytosol)
   Rhea 24252, 24253; KEGG R00125; MetaNetX MNXR95856

5. DTMP kinase, EC 2.7.4.12, 2.7.4.13, 2.7.4.9
   ATP + DTMP ⇌ ADP + DTDP  (cytosol)
   Rhea 13517, 13518; KEGG R02094; MetaNetX MNXR97804

6. Nucleoside-diphosphate kinase (ATP:dTDP), EC 2.7.4.6
   ATP + DTDP ⇌ ADP + DTTP  (cytosol)
   Rhea 27682, 27683; KEGG R02093; MetaNetX MNXR101937

7. Guanylate kinase (GMP:ATP), EC 2.7.4.8
   ATP + GMP ⇌ ADP + GDP  (cytosol)
   Rhea 20780, 20781; KEGG R00332; MetaNetX MNXR100144

8. Hypoxanthine dehydrogenase, EC 1.17.1.4
   H2O + Hypoxanthine + NAD+ → H+ + NADH + Xanthine  (cytosol)
   Genes: bin2_SPAdes_re_assembly_contigs_fa_26 or bin2_SPAdes_re_assembly_contigs_fa_54
   Rhea 24670, 24671; KEGG R01768; MetaNetX MNXR100747

9. Xanthine dehydrogenase, EC 1.17.1.4
   H2O + NAD+ + Xanthine → H+ + NADH + Urate  (cytosol)
   Genes: bin2_SPAdes_re_assembly_contigs_fa_26 or bin2_SPAdes_re_assembly_contigs_fa_54
   Rhea 16669, 16670; KEGG R02103; MetaNetX MNXR105225

10. Nucleoside-diphosphate kinase (ATP:UDP), EC 2.7.4.6
   ATP + UDP ⇌ ADP + UTP  (cytosol)
   Rhea 25098, 25099; KEGG R00156; MetaNetX MNXR101935

11. Nucleoside-triphosphatase (GTP), EC 3.6.1.15, 3.6.1.5, 3.6.5.1, 3.6.5.2, 3.6.5.3, 3.6.5.4, 3.6.5.5, 3.6.5.6
   GTP + H2O → GDP + H+ + Phosphate  (cytosol)
   Genes: bin2_SPAdes_re_assembly_contigs_fa_61
   Rhea 19669, 19670; KEGG R00335; MetaNetX MNXR102043

12. Pyrimidine oxygenase
   H+ + NADH + O2 + Uracil → NAD+ + Ureidoacrylate peracid  (cytosol)
   MetaNetX MNXR103383

13. Peroxyureidoacrylate hydrolase, EC 3.5.1.110
   H2O + Ureidoacrylate peracid → Carbamate + H+ + Peroxyaminoacrylate  (cytosol)
   Rhea 31591, 31592; KEGG R09947; MetaNetX MNXR105143

14. Carbamate deaminase, EC 3.5.1.110, 4.2.1.104
   Carbamate + 2 H+ → CO2 + Ammonium  (cytosol)
   Genes: none (spontaneous)
   Rhea 15649, 15650; KEGG R07316; MetaNetX MNXR96481

15. Peroxyaminoacrylate reductase
   NADH + Peroxyaminoacrylate → 3-Aminoacrylate + H2O + NAD+  (cytosol)
   MetaNetX MNXR103056

16. 3-aminoacrylate hydrolase, EC 3.5.1.-
   3-Aminoacrylate + H2O + H+ → Malonate semialdehyde + Ammonium  (cytosol)
   Rhea 34947, 34948; KEGG R09983; MetaNetX MNXR94854

17. Ribonucleoside-diphosphate reductase (ADP), EC 1.17.4.1
   ADP + Reduced thioredoxin → DADP + H2O + Oxidized thioredoxin  (cytosol)
   Genes: bin2_SPAdes_re_assembly_contigs_fa_6
   KEGG R02017; MetaNetX MNXR104060

18. Ribonucleoside-diphosphate reductase (GDP), EC 1.17.4.1
   GDP + Reduced thioredoxin → DGDP + H2O + Oxidized thioredoxin  (cytosol)
   Genes: bin2_SPAdes_re_assembly_contigs_fa_6
   KEGG R02019; MetaNetX MNXR104062

19. Nucleoside-diphosphate kinase (ATP:dGDP), EC 2.7.4.6
   ATP + DGDP ⇌ ADP + DGTP  (cytosol)
   Rhea 27690, 27691; KEGG R01857; MetaNetX MNXR96118

20. Ribonucleoside-diphosphate reductase (CDP), EC 1.17.4.1
   CDP + Reduced thioredoxin → DCDP + H2O + Oxidized thioredoxin  (cytosol)
   Genes: bin2_SPAdes_re_assembly_contigs_fa_6
   KEGG R02024; MetaNetX MNXR104064

21. Nucleoside-diphosphate kinase (ATP:dCDP), EC 2.7.4.6
   ATP + DCDP ⇌ ADP + DCTP  (cytosol)
   Rhea 27678, 27679; KEGG R02326; MetaNetX MNXR101939

22. Ribonucleoside-diphosphate reductase (UDP), EC 1.17.4.1
   Reduced thioredoxin + UDP → DUDP + H2O + Oxidized thioredoxin  (cytosol)
   Genes: bin2_SPAdes_re_assembly_contigs_fa_6
   KEGG R02018; MetaNetX MNXR104066

23. Uridylate kinase (dUMP), EC 2.7.4.13, 2.7.4.4, 2.7.4.9
   ATP + DUMP ⇌ ADP + DUDP  (cytosol)
   Rhea 30655, 30656; KEGG R02098; MetaNetX MNXR105160

24. Ribonucleoside triphosphate reductase  ATP, EC 1.17.4.2
   ATP + Reduced thioredoxin → DATP + H2O + Oxidized thioredoxin  (cytosol)
   KEGG R02014; MetaNetX MNXR104070

25. Ribonucleoside triphosphate reductase  GTP, EC 1.17.4.2
   GTP + Reduced thioredoxin → DGTP + H2O + Oxidized thioredoxin  (cytosol)
   KEGG R02020; MetaNetX MNXR104073

26. Ribonucleoside triphosphate reductase  CTP, EC 1.17.4.2
   CTP + Reduced thioredoxin → DCTP + H2O + Oxidized thioredoxin  (cytosol)
   KEGG R02022; MetaNetX MNXR104076

27. UMP kinase, EC 2.7.4.14, 2.7.4.22, 2.7.4.4
   ATP + UMP ⇌ ADP + UDP  (cytosol)
   Rhea 24400, 24401; KEGG R00158; MetaNetX MNXR105118

Subsystem: Nucleotide Salvage Pathway